A KEGG organism pathway
Organism: Pantoea sp. MT58 (Prokaryotes > Bacteria > Enterobacteria > Pantoea)
The steps and any description are KEGG's general ones. This genome's genes are matched to them by orthology.
Only part of this genome's gene assignments is listed here.

[Reaction sequence 1]
(1) Pyruvate => (S)-2-Acetolactate. (S)-2-Acetolactate + CO2 <=> 2 Pyruvate (R00226, EC 2.2.1.6). Catalysed by acetolactate synthase I/II/III large subunit: IAI47_01020, alsS (IAI47_21745); acetolactate synthase I/III small subunit: ilvN (IAI47_15985); acetolactate synthase II small subunit: ilvM (IAI47_01025).
(2) (S)-2-Acetolactate <=> 3-Hydroxy-3-methyl-2-oxobutanoic acid (R05071, EC 1.1.1.86). Catalysed by ketol-acid reductoisomerase: ilvC (IAI47_01050).
(3) 3-Hydroxy-3-methyl-2-oxobutanoic acid <=> (R)-2,3-Dihydroxy-3-methylbutanoate. (R)-2,3-Dihydroxy-3-methylbutanoate + NADP+ <=> 3-Hydroxy-3-methyl-2-oxobutanoic acid + NADPH + H+ (R04440, EC 1.1.1.86). Catalysed by ketol-acid reductoisomerase: ilvC.
- Alternative to steps 2-3: (S)-2-Acetolactate => (R)-2,3-Dihydroxy-3-methylbutanoate. (R)-2,3-Dihydroxy-3-methylbutanoate + NADP+ <=> (S)-2-Acetolactate + NADPH + H+ (R04439, EC 1.1.1.86). Catalysed by ketol-acid reductoisomerase: ilvC.
(4) (R)-2,3-Dihydroxy-3-methylbutanoate => 3-Methyl-2-oxobutanoic acid. (R)-2,3-Dihydroxy-3-methylbutanoate <=> 3-Methyl-2-oxobutanoic acid + H2O (R04441, EC 4.2.1.9). Catalysed by dihydroxy-acid dehydratase: ilvD (IAI47_01035).
(5) 3-Methyl-2-oxobutanoic acid => L-Valine. L-Valine + 2-Oxoglutarate <=> 3-Methyl-2-oxobutanoic acid + L-Glutamate (R01214, EC 2.6.1.42). Catalysed by branched-chain amino acid aminotransferase: IAI47_01030.
(6) New starting compound: 2-Oxobutanoate => (S)-2-Aceto-2-hydroxybutanoate. Pyruvate + 2-Oxobutanoate <=> (S)-2-Aceto-2-hydroxybutanoate + CO2 (R08648, EC 2.2.1.6). Catalysed by acetolactate synthase I/II/III large subunit: IAI47_01020, alsS; acetolactate synthase I/III small subunit: ilvN; acetolactate synthase II small subunit: ilvM.
(7) (S)-2-Aceto-2-hydroxybutanoate <=> (R)-3-Hydroxy-3-methyl-2-oxopentanoate (R05069, EC 1.1.1.86). Catalysed by ketol-acid reductoisomerase: ilvC.
(8) (R)-3-Hydroxy-3-methyl-2-oxopentanoate <=> (R)-2,3-Dihydroxy-3-methylpentanoate. (R)-2,3-Dihydroxy-3-methylpentanoate + NADP+ <=> (R)-3-Hydroxy-3-methyl-2-oxopentanoate + NADPH + H+ (R05068, EC 1.1.1.86). Catalysed by ketol-acid reductoisomerase: ilvC.
(9) (R)-2,3-Dihydroxy-3-methylpentanoate => (S)-3-Methyl-2-oxopentanoic acid. (R)-2,3-Dihydroxy-3-methylpentanoate <=> (S)-3-Methyl-2-oxopentanoic acid + H2O (R05070, EC 4.2.1.9). Catalysed by dihydroxy-acid dehydratase: ilvD.
(10) (S)-3-Methyl-2-oxopentanoic acid => L-Isoleucine. L-Isoleucine + 2-Oxoglutarate <=> (S)-3-Methyl-2-oxopentanoic acid + L-Glutamate (R02199, EC 2.6.1.42). Catalysed by branched-chain amino acid aminotransferase: IAI47_01030.

[Reaction sequence 2]
(1) 3-Methyl-2-oxobutanoic acid + Acetyl-CoA => alpha-Isopropylmalate. alpha-Isopropylmalate + CoA <=> Acetyl-CoA + 3-Methyl-2-oxobutanoic acid + H2O (R01213, EC 2.3.3.13). Catalysed by 2-isopropylmalate synthase: leuA (IAI47_10235), leuA (IAI47_16000).
(2) alpha-Isopropylmalate <=> (2R,3S)-3-Isopropylmalate. alpha-Isopropylmalate <=> 2-Isopropylmaleate + H2O (R03968, EC 4.2.1.33). Catalysed by 3-isopropylmalate/(R)-2-methylmalate dehydratase large subunit: leuC (IAI47_16010); 3-isopropylmalate/(R)-2-methylmalate dehydratase small subunit: leuD (IAI47_16015). Then: (2R,3S)-3-Isopropylmalate <=> 2-Isopropylmaleate + H2O (R04001, EC 4.2.1.33). Catalysed by 3-isopropylmalate/(R)-2-methylmalate dehydratase large subunit: leuC; 3-isopropylmalate/(R)-2-methylmalate dehydratase small subunit: leuD.
(3) (2R,3S)-3-Isopropylmalate => 4-Methyl-2-oxopentanoate. (2R,3S)-3-Isopropylmalate + NAD+ <=> (2S)-2-Isopropyl-3-oxosuccinate + NADH + H+ (R04426, EC 1.1.1.85). Catalysed by 3-isopropylmalate dehydrogenase: leuB (IAI47_16005). Then: 4-Methyl-2-oxopentanoate + CO2 <=> (2S)-2-Isopropyl-3-oxosuccinate (R01652). Non-enzymatic.

[Reaction sequence 3 (genes listed for only part of it)]
(1) Pyruvate => (R)-2-Methylmalate. Reaction R07399.
(2) (R)-2-Methylmalate => 2-Methylmaleate. (R)-2-Methylmalate <=> 2-Methylmaleate + H2O (R03896, EC 4.2.1.35). Catalysed by 3-isopropylmalate/(R)-2-methylmalate dehydratase large subunit: leuC; 3-isopropylmalate/(R)-2-methylmalate dehydratase small subunit: leuD.
(3) 2-Methylmaleate => D-erythro-3-Methylmalate. 2-Methylmaleate + H2O <=> D-erythro-3-Methylmalate (R03898, EC 4.2.1.35). Catalysed by 3-isopropylmalate/(R)-2-methylmalate dehydratase large subunit: leuC; 3-isopropylmalate/(R)-2-methylmalate dehydratase small subunit: leuD.
(4) D-erythro-3-Methylmalate => 2-Oxobutanoate. 2-Oxobutanoate + CO2 + NADH + H+ <=> D-erythro-3-Methylmalate + NAD+ (R00994, EC 1.1.1.85). Catalysed by 3-isopropylmalate dehydrogenase: leuB.

[Further reactions]
- L-Leucine <=> 4-Methyl-2-oxopentanoate. L-Leucine + 2-Oxoglutarate <=> 4-Methyl-2-oxopentanoate + L-Glutamate (R01090, EC 2.6.1.42). Catalysed by branched-chain amino acid aminotransferase: IAI47_01030.

Name of this pathway: Valine, leucine and isoleucine biosynthesis - Pantoea sp. MT58
KEGG pathway pamt00290
Class: Metabolism > Amino acid metabolism

[Modules complete in this genome]
- Valine/isoleucine biosynthesis, pyruvate => valine / 2-oxobutanoate => isoleucine (M00019)
- Isoleucine biosynthesis, threonine => 2-oxobutanoate => isoleucine (M00570)
- Leucine biosynthesis, 2-oxoisovalerate => 2-oxoisocaproate (M00432)
